One subsystem of Arnold2014_fum2_Cntl_Loopless_Rmin (HAHerrmann/FluxSamplingCol0Fum2), a genome-scale metabolic model of Arabidopsis thaliana: 8 reactions and 28 genes.

1. GAP dehydrogenase, EC 1.2.1.9
   Glyceraldehyde 3-phosphate + NADP+ + H2O, water => H+, proton + 3-Phosphoglycerate + NADPH  (cytosol)
   Genes: ALDH11A3 Closed in the default model.

2. Pyr kinase, EC 2.7.1.40
   H+, proton + Phosphoenolpyruvate + ADP => Pyruvate + ATP  (cytosol)
   Genes: 4*(AT3G04050 or AT5G08570 or AT3G25960 or AT2G36580 or AT3G55650 or AT3G55810 or AT5G63680 or AT3G52990)

3. 6-Phosphofructokinase, EC 2.7.1.11
   ATP + Fructose 6-phosphate => ADP + Fructose 1,6-bisphosphate + H+, proton  (cytosol)
   Genes: PFK1 or PFK2 or PFK3 or PFK6 or PFK7 Closed in the default model.

4. 6-Phosphofructokinase, EC 2.7.1.11
   Fructose 6-phosphate + ATP => ADP + Fructose 1,6-bisphosphate + H+, proton  (chloroplast)
   Genes: PFK4 or PFK5 Closed in the default model.

5. Pyr kinase, EC 2.7.1.40
   ADP + Phosphoenolpyruvate + H+, proton => ATP + Pyruvate  (chloroplast)
   Genes: 4*(PKP-ALPHA) and 4*(PKP-BETA1 or PKp3)

6. GAP dehydrogenase, EC 1.2.1.12
   Orthophosphate + Glyceraldehyde 3-phosphate + NAD+ => 3-Phospho-D-glyceroyl phosphate + NADH + H+, proton  (chloroplast)
   Genes: 4*(GAPCP-1 or GAPCP-2) Closed in the default model.

7. PGA mutase, EC 5.4.2.1
   3-Phosphoglycerate <=> 2-Phosphoglycerate  (chloroplast)
   Genes: AT1G22170 or PGM or iPGAM1

8. Enolase, EC 4.2.1.11
   2-Phosphoglycerate <=> H2O, water + Phosphoenolpyruvate  (chloroplast)
   Genes: 2*(ENO1 or LOS2)

Subsystem: glycolysis